Arginine and proline metabolism in Limosilactobacillus fermentum
Subsystem of Lactobacillus fermentum strain BFE 6620 (Tjmoutinho/Lactobacillus), a genome-scale metabolic model of Limosilactobacillus fermentum. It holds 22 reactions and 18 genes.
The model file names no subsystems; reactions are grouped by the subsystem or pathway that their identifiers have in BiGG, VMH, KEGG or MetaCyc, so a group may be only a fragment of its pathway.

1. ATP:L-glutamate 5-phosphotransferase, EC 2.7.2.11
   ATP + L-Glutamate <-> ADP + L-Glutamyl 5-phosphate  (cytosol)
   Genes: 1613_._137_._peg_._1719

2. L-glutamate-5-semialdehyde:NADP+ 5-oxidoreductase (phosphorylating), EC 1.2.1.41
   NADPH + H+ + L-Glutamyl 5-phosphate -> NADP + Phosphate + L-Glutamate5-semialdehyde  (cytosol)
   Genes: 1613_._137_._peg_._1718

3. L-glutamate 5-semialdehyde dehydratase (spontaneous)
   L-Glutamate5-semialdehyde -> H2O + H+ + 1-Pyrroline-5-carboxylate  (cytosol)

4. L-Proline:NADP+ 5-oxidoreductase, EC 1.5.1.2
   NADP + L-Proline <-> NADPH + 2 H+ + 1-Pyrroline-5-carboxylate  (cytosol)
   Genes: 1613_._137_._peg_._880

5. L-Proline:NAD+ 5-oxidoreductase, EC 1.5.1.2
   NAD + L-Proline <-> NADH + 2 H+ + 1-Pyrroline-5-carboxylate  (cytosol)
   Genes: 1613_._137_._peg_._880

6. L-Ornithine:2-oxo-acid aminotransferase, EC 2.6.1.13
   L-Glutamate + L-Glutamate5-semialdehyde -> 2-Oxoglutarate + Ornithine  (cytosol)

7. L-ornithine carboxy-lyase (putrescine-forming), EC 4.1.1.17
   Ornithine + H+ -> CO2 + Putrescine  (cytosol)
   Genes: 1613_._137_._peg_._512

8. L-ornithine ammonia-lyase (cyclizing; L-proline-forming), EC 4.3.1.12
   Ornithine -> NH3 + L-Proline  (cytosol)
   Genes: 1613_._137_._peg_._448

9. L-Arginine:4-aminobutanoate amidinotransferase, EC 2.1.4.1
   L-Arginine + GABA <-> Ornithine + 4-Guanidinobutanoate  (cytosol)
   Genes: 1613_._137_._peg_._747

10. Carbamoyl-phosphate:L-ornithine carbamoyltransferase, EC 2.1.3.3
   Ornithine + Carbamoylphosphate -> Phosphate + H+ + Citrulline  (cytosol)
   Genes: 1613_._137_._peg_._150

11. 4-Guanidinobutanoate amidinohydrolase, EC 3.5.3.7
   H2O + 4-Guanidinobutanoate <-> Urea + GABA  (cytosol)
   Genes: 1613_._137_._peg_._570

12. Creatinine iminohydrolase, EC 3.5.4.1, 3.5.4.21
   H2O + H+ + Creatinine <-> NH3 + N-Methylhydantoin  (cytosol)
   Genes: 1613_._137_._peg_._780

13. 1-Pyrroline-4-hydroxy-2-carboxylate aminohydrolase (decyclizing), EC 3.5.4.22
   NH3 + 2,5-Dioxopentanoate -> H2O + H+ + 1-Pyrroline-4-hydroxy-2-carboxylate  (cytosol)
   Genes: 1613_._137_._peg_._778

14. gamma-glutamyl-gamma aminobutyric acid dehydrogenase, EC 1.2.1.-
   H2O + NADP + gamma-glutamyl-gamma-butyraldehyde -> NADPH + 2 H+ + gamma-Glutamyl-GABA  (cytosol)
   Genes: 1613_._137_._peg_._518

15. L-Arginine iminohydrolase, EC 3.5.3.6
   H2O + L-Arginine -> NH3 + Citrulline  (cytosol)
   Genes: 1613_._137_._peg_._148 or 1613_._137_._peg_._148

16. 4-Guanidinobutanamide amidohydrolase, EC 3.5.1.4
   H2O + 4-Guanidinobutanamide -> NH3 + 4-Guanidinobutanoate  (cytosol)
   Genes: 1613_._137_._peg_._35

17. L-Arginine amidinohydrolase, EC 3.5.3.1
   H2O + L-Arginine -> Ornithine + Urea  (cytosol)
   Genes: 1613_._137_._peg_._1448

18. carbamoyl-phosphate:N2-acetyl-L-ornithine carbamoyltransferase, EC 2.1.3.9
   Carbamoylphosphate + N-Acetylornithine -> Phosphate + H+ + N-Acetyl-L-citrulline  (cytosol)
   Genes: 1613_._137_._peg_._745 or 1613_._137_._peg_._748

19. 4-aminobutanal:NAD+ 1-oxidoreductase, EC 1.2.1.-, 1.2.1.19, 1.2.1.3
   H2O + NAD + 4-Aminobutanal -> NADH + 2 H+ + GABA  (cytosol)
   Genes: 1613_._137_._peg_._518

20. rxn05126, EC 1.2.1.-
   H2O + NAD + gamma-glutamyl-gamma-butyraldehyde -> NADH + 2 H+ + gamma-Glutamyl-GABA  (cytosol)
   Genes: 1613_._137_._peg_._518

21. N2-succinyl-L-arginine iminohydrolase (decarboxylating), EC 2.6.1.69, 3.5.3.23
   2 H2O + 2 H+ + N2-Succinyl-L-arginine -> CO2 + 2 NH3 + N2-Succinyl-L-ornithine  (cytosol)
   Genes: 1613_._137_._peg_._148

22. Urea-1-carboxylate amidohydrolase, EC 3.5.1.54
   H2O + 3 H+ + Allophanate -> 2 CO2 + 2 NH3  (cytosol)
   Genes: 1613_._137_._peg_._375 and 1613_._137_._peg_._376

Genes: 1613_._137_._peg_._1719, 1613_._137_._peg_._780, 1613_._137_._peg_._512, 1613_._137_._peg_._778, 1613_._137_._peg_._518, 1613_._137_._peg_._148, 1613_._137_._peg_._448, 1613_._137_._peg_._35, 1613_._137_._peg_._570, 1613_._137_._peg_._1448, 1613_._137_._peg_._880, 1613_._137_._peg_._745, 1613_._137_._peg_._748, 1613_._137_._peg_._747, 1613_._137_._peg_._1718, 1613_._137_._peg_._375, 1613_._137_._peg_._376, 1613_._137_._peg_._150